698952.3 (emmamglass/bacterialvaginosis_interactions), a genome-scale metabolic model of Gardnerella vaginalis 0288E: subsystems with one or two reactions
The model file names no subsystems; reactions are grouped by the subsystem or pathway that their identifiers have in BiGG, VMH, KEGG or MetaCyc, so a group may be only a fragment of its pathway.
Identifiers like noa:BKM31_32915 are KEGG genes, often of other species, which seem to stand in for this genome's matching genes.

Cyanoamino acid metabolism
1. (R)-Prunasin beta-D-glucohydrolase (rxn15343_c), EC 3.2.1.118
   H2O + (R)-Prunasin <-> Mandelonitrile + ALPHA-D-GLUCOSE  (cytosol)
   Genes: noa:BKM31_32915
2. amygdalin beta-glucosidase (rxn15387_c), EC 3.2.1.117
   (R)-Prunasin + ALPHA-D-GLUCOSE <-> (R)-Amygdalin + H2O  (cytosol)
   Genes: noa:BKM31_32915

Phenylpropanoid biosynthesis
1. Beta-D-Glucosyl-2-Coumarinate Glucohydrolase (rxn33569_c), EC 3.2.1.21
   beta-D-Glucosyl-2-coumarinate + H2O <-> beta-D-Glucose + 2-Coumarinate  (cytosol)
   Genes: noa:BKM31_32915

Steroid hormone biosynthesis
1. Estrone 3-sulfate sulfohydrolase (rxn02798_c), EC 3.1.6.1, 3.1.6.2
   Estrone 3-sulfate + H2O -> Estrone + Sulfate + H+  (cytosol)
   Genes: vir:X953_15095

Chloroalkane and chloroalkene degradation
1. cis-3-Chloro-2-propene-1-ol:NAD+ oxidoreductase (rxn14089_c), EC 1.1.1.1
   cis-3-Chloro-2-propene-1-ol + NAD <-> cis-3-Chloroallyl aldehyde + NADH + H+  (cytosol)
   Genes: gvg:HMPREF0421_20841 or gvg:HMPREF0421_21285
2. Reduced Ferredoxin:Acetylene Oxidoreductase (Atp-Hydrolysing) (rxn06926_c), EC 1.18.6.1
   Ethyne + H2O + ATP + H+ + Reducedferredoxin <-> Ethylene + ADP + Phosphate + Oxidizedferredoxin  (cytosol)
   Genes: cyp:PCC8801_1785

Naphthalene degradation
1. Alcohol:Nad+ Oxidoreductase (rxn31891_c), EC 1.1.1.1
   (2-Naphthyl)methanol + NAD <-> 2-Naphthaldehyde + NADH + H+  (cytosol)
   Genes: gvg:HMPREF0421_20841 or gvg:HMPREF0421_21285
2. 1-Hydroxymethylnaphthalene:Nad+ Oxidoreductase (rxn04726_c), EC 1.1.1.1
   1-Naphthalenemethanol + NAD <-> 1-Naphthaldehyde + NADH + H+  (cytosol)
   Genes: gvg:HMPREF0421_20841 or gvg:HMPREF0421_21285

Fatty Acid Degradation
1. primary_alcohol:NAD+ oxidoreductase (rxn05871_c), EC 1.1.1.1, 1.1.1.71
   1-Alcohol + NAD <-> RCHO + NADH + H+  (cytosol)
   Genes: gvg:HMPREF0421_20841 or gvg:HMPREF0421_21285
2. Acetyl-Coa C-Acyltransferase, Putative / 3-Ketoacyl-Coa Thiolase, Putative (rxn31210_c), EC 2.3.1.9
   2 Acetyl-CoA <-> Acetoacetyl-CoA + CoA  (cytosol)
   Genes: gvg:HMPREF0421_21107

Retinol metabolism
1. Retinol Dehydrogenase (rxn32074_c), EC 1.1.1.1, 1.1.1.105
   Retinol + NAD <-> Retinal + NADH + H+  (cytosol)
   Genes: gvg:HMPREF0421_20841

Aminoacyl-tRNA biosynthesis
1. Glu-Trna(Gln):L-Glutamine Amido-Ligase(Adp-Forming) (rxn10534_c), EC 6.3.5.7
   L-Glutamine + Glu-tRNA(Gln) + H2O + ATP <-> L-Glutamate + Gln-tRNA(Gln) + ADP + Phosphate + H+  (cytosol)
   Genes: gvh:HMPREF9231_1346 or gvg:HMPREF0421_20065 or gvh:HMPREF9231_1345 or nac:AQV86_03005
2. Asp-tRNA(Asn):L-glutamine amido-ligase (ADP-forming) (rxn11595_c), EC 6.3.5.6
   Asn-tRNA(Asn) + ADP + Phosphate + L-Glutamate + 2 H+ <-> Asp-tRNA(Asn) + H2O + ATP + L-Glutamine  (cytosol)
   Genes: gvh:HMPREF9231_1346 or gvg:HMPREF0421_20065 or gvh:HMPREF9231_1345 or nac:AQV86_03005

Fatty acid elongation
1. Palmitoyl-Coa Deacylase (rxn20503_c), EC 3.1.2.2, 3.1.2.22
   H2O + Palmitoyl-CoA -> CoA + H+ + Palmitate  (cytosol)
   Genes: sper:EW093_07135
2. Acetyl-Coa C-Acyltransferase, Putative / 3-Ketoacyl-Coa Thiolase, Putative (rxn19980_c), EC 2.3.1.16, 2.3.1.9
   Butyryl-CoA + Acetyl-CoA <-> 3-Oxohexanoyl-CoA + CoA  (cytosol)
   Genes: gvg:HMPREF0421_21107

molybdenum cofactor biosynthesis
1. Adenylyl-Molybdopterin:Molybdate Molybdate Transferase (Amp-Forming) (rxn16583_c), EC 2.10.1.1
   Molybdate + 5'-O-{[({[(5aR,8R,9aR)-2-amino-4-oxo-6-sulfanyl-7-sulfido-3,5,5a,8,9a,10-hexahydro-4H-pyrano[3,2-g]pteridin-8-yl]methoxy}phosphinato)oxy]phosphinato}adenosine + H+ <-> Mo-molybdopterin + H2O + AMP  (cytosol)
   Genes: aai:AARI_04680 or iva:Isova_2221 or lxl:KDY119_02433

cyanate degradation
1. Carbonic acid hydro-lyase (rxn37640_c), EC 4.2.1.1
   H+ + H2CO3 <-> H2O + CO2  (cytosol)
   Genes: cyj:Cyan7822_5776 or gvg:HMPREF0421_20156

Glycosphingolipid biosynthesis - ganglio series
1. N-Acetyl-D-galactosaminyl-(N-acetylneuraminyl)-D-galactosyl-D- glucosylceramide N-acetylhexosaminohydrolase (rxn15478_c), EC 3.2.1.52
   GM2 + H2O <-> N-Acetyl-beta-D-galactosamine + GM3  (cytosol)
   Genes: acel:acsn021_26320 or gdj:Gdia_1396 or vig:BKP57_05100

enterobacterial common antigen biosynthesis
1. Udp-N-Acetyl-D-Glucosamine:Undecaprenyl-Phosphate N-Acetyl-D-Glucosamine Phosphotransferase (rxn08040_c), EC 2.7.8.33
   UDP-N-acetylglucosamine + Undecaprenylphosphate <-> Undecaprenyl diphospho N-acetyl-glucosamine + UMP  (cytosol)
   Genes: gvg:HMPREF0421_20944

Biosynthesis of ansamycins
1. 1-deoxy-1-imino-D-erythrose 4-phosphate synthase (rxn38499_c), EC 2.2.1.1
   Aminofructose 6-phosphate + ribose-5-phosphate <-> Iminoerythrose 4-phosphate + Sedoheptulose7-phosphate  (cytosol)
   Genes: gva:HMPREF0424_0902 or apv:Apar_0129

lactose degradation II
1. 3-Ketolactose Hydrolase (rxn38162_c), EC 3.2.1.23
   3-Ketolactose + H2O <-> 3-Keto-beta-D-galactose + beta-D-Glucose  (cytosol)
   Genes: lrs:PX52LOC_03356 or gvh:HMPREF9231_1385 or alus:STSP2_02529 or bbp:BBPR_0482

Glutathione metabolism
1. Cytosol Aminopeptidase (rxn31689_c), EC 3.4.11.1, 3.4.11.2, 3.4.11.23
   R-S-Cysteinylglycine + H2O <-> R-S-Alanine + Glycine  (cytosol)
   Genes: gvh:HMPREF9231_0348
2. L-cysteinylglycine dipeptidase (rxn32991_c), EC 3.4.11.1, 3.4.11.2, 3.4.11.23
   Cys-Gly + H2O <-> L-Cysteine + Glycine  (cytosol)
   Genes: gvh:HMPREF9231_0348

Ubiquinone and other terpenoid-quinone biosynthesis
1. rxn04673 (rxn04673_c), EC 2.5.1.-
   1-4-Dihydroxy-2-naphthoate + Phytyl diphosphate -> Demethylphylloquinone + CO2 + PPi + 2 H+  (cytosol)
   Genes: gvg:HMPREF0421_20560
2. Tyrosine Transaminase (rxn37937_c), EC 2.6.1.1, 2.6.1.5, 2.6.1.57
   L-Tyrosine + 2-Oxoglutarate <-> L-Glutamate + p-hydroxyphenylpyruvate  (cytosol)
   Genes: gvh:HMPREF9231_0222 or gvh:HMPREF9231_1230

ribose phosphorylation
1. D-Ribose Pyranase (rxn11775_c), EC 5.-.-.-, 5.4.99.-, 5.4.99.62
   Ribose <-> beta-D-Ribofuranose  (cytosol)
   Genes: gvg:HMPREF0421_20201

Butanoate metabolism
1. 4-Hydroxybutanoate:NAD+ oxidoreductase (rxn38972_c), EC 1.1.1.61, 1.2.1.16
   4-Oxobutanoate + NADH + H+ <-> 4-Hydroxybutanoate + NAD  (cytosol)
   Genes: gvh:HMPREF9231_0570
2. butanal dehydrogenase (rxn34627_c), EC 1.2.1.10, 1.2.1.57, 1.2.1.87
   Butanal + NAD + CoA <-> NADH + H+ + Butyryl-CoA  (cytosol)
   Genes: gvg:HMPREF0421_21285

Biotin metabolism
1. Biotin:CoA ligase (AMP-forming) (rxn00792_c), EC 6.2.1.11, 6.3.4.10, 6.3.4.11
   BIOT + ATP -> Biotinyl-5-AMP + PPi  (cytosol)
   Genes: gvg:HMPREF0421_20364 or dga:DEGR_01000
2. Biotinyl-5'-AMP:apo-[carboxylase] ligase (AMP-forming) (rxn06864_c), EC 6.3.4.10, 6.3.4.11, 6.3.4.15
   Apo-[carboxylase] + Biotinyl-5-AMP <-> Holo-[carboxylase] + AMP + 2 H+  (cytosol)
   Genes: gvg:HMPREF0421_20364 or dga:DEGR_01000

Sulfur metabolism
1. alkanesulfonate, reduced-FMN:oxygen oxidoreductase (rxn07204_c), EC 1.14.14.5
   Alkanesulfonate + O2 + FMNH2 <-> Sulfite + H2O + FMN + RCHO  (cytosol)
   Genes: pam:PANA_1376

Citrate cycle (TCA cycle)
1. Fumarate Hydratase (rxn33856_c), EC 4.2.1.2
   L-Malate <-> H2O + Fumarate  (cytosol)
   Genes: ccv:CCV52592_0433
2. Complex_II (rxn30643_c), EC 1.3.5.1
   Q + Succinate <-> QH2 + Fumarate  (cytosol)
   Genes: gvg:HMPREF0421_20964 or gvh:HMPREF9231_0988

Methane metabolism
1. carbon-monoxide,water:ferredoxin oxidoreductase (rxn33380_c), EC 1.2.7.4
   CO2 + 3 H+ + Reducedferredoxin <-> CO + H2O + Oxidizedferredoxin  (cytosol)
   Genes: cthm:CFE_0172
2. Fructose-Bisphosphate Aldolase, Putative (rxn31335_c), EC 4.1.2.13
   Glycerone-phosphate + Glyceraldehyde3-phosphate <-> D-fructose-1,6-bisphosphate  (cytosol)
   Genes: gvh:HMPREF9231_1338

D-Alanine metabolism
1. ALAR (rxn38030_c), EC 5.1.1.1
   L-Alanine <-> D-Alanine  (cytosol)
   Genes: gvg:HMPREF0421_20911 or rrs:RoseRS_2559 or coa:DR71_1499
2. ALAALAr (rxn38070_c), EC 6.3.2.4
   ATP + 2 D-Alanine -> ADP + Phosphate + H+ + Ala-Ala  (cytosol)
   Genes: gvh:HMPREF9231_1243

Histidine metabolism
1. 5-Amino-2-oxopentanoate:2-oxoglutarate aminotransferase (rxn38148_c), EC 2.6.1.9
   imidazole acetol-phosphate + L-Glutamate <-> L-histidinol-phosphate + 2-Oxoglutarate  (cytosol)
   Genes: gvh:HMPREF9231_0222

Styrene degradation
1. Acrylamidase (rxn38278_c), EC 3.5.1.4
   Acrylamide + H2O -> Acrylate + NH3  (cytosol)
   Genes: lagg:B0E33_10030 or vei:Veis_0353

Tryptophan metabolism
1. Indole Acetamide Hydrolase (rxn38702_c), EC 3.5.1.4
   Indole-3-acetamide + H2O -> Indoleacetate + NH3  (cytosol)
   Genes: lagg:B0E33_10030 or vei:Veis_0353
2. Acetyl-CoA:aralkylamine N-acetyltransferase (rxn02084_c), EC 2.3.1.87
   Serotonin + Acetyl-CoA -> N-Acetylserotonin + CoA + H+  (cytosol)
   Genes: sff:FOB90_08355

Limonene and pinene degradation
1. 4-isopropenyl-7-methyloxepan-2-one lactonohydrolase (rxn14136_c), EC 3.1.1.83
   (4S,7R)-4-Isopropenyl-7-methyl-2-oxo-oxepanone + H2O -> (3S)-6-Hydroxy-3-isopropenyl-heptanoate + H+  (cytosol)
   Genes: lmoi:VV02_08280

Caprolactam degradation
1. epsilon-Caprolactone lactonohydrolase (rxn02663_c), EC 3.1.1.-, 3.1.1.17
   2-Oxepanone + H2O -> 6-Hydroxyhexanoate + H+  (cytosol)
   Genes: lmoi:VV02_08280

Nitrogen metabolism
1. ATP:carbamate phosphotransferase (rxn01016_c), EC 2.7.2.2
   Carbamate + ATP <-> ADP + Carbamoylphosphate  (cytosol)
   Genes: gvg:HMPREF0421_20757 or haxi:HAALTHF_04080n or gvh:HMPREF9231_0806
2. reduced ferredoxin:dinitrogen oxidoreductase (ATP-hydrolysing) (rxn06874_c), EC 1.18.6.1
   N2 + 16 H2O + 16 ATP + 8 Reducedferredoxin <-> H2 + 16 ADP + 16 Phosphate + 2 NH3 + 6 H+ + 8 Oxidizedferredoxin  (cytosol)
   Genes: cyp:PCC8801_1785

superpathway of seleno-compound metabolism
1. O3-Acetyl-L-serine acetate-lyase (adding hydrogen sulfide) (rxn35480_c), EC 2.5.1.47
   O-Acetyl-L-serine + Selenide <-> Selenocysteine + Acetate  (cytosol)
   Genes: gvg:HMPREF0421_21031 or pfla:Pflav_073950

Butirosin and neomycin biosynthesis
1. FMN reductase (rxn13939_c), EC 1.5.1.-, 1.5.1.29, 1.5.1.38
   NADPH + FMN + H+ <-> NADP + FMNH2  (cytosol)
   Genes: gvg:HMPREF0421_20229

Ascorbate and aldarate metabolism
1. rxn07486 (rxn07486_c), EC 2.7.1.69
   L-Ascorbate + Protein N-pros-phosphohistidine <-> L-Ascorbate 6-phosphate + Protein histidine  (cytosol)
   Genes: gvh:HMPREF9231_0676

Synthesis and degradation of ketone bodies
1. Hydroxymethylglutaryl Coa Synthase, Mitochondrial (rxn30395_c), EC 2.3.3.10, 4.1.3.5
   H2O + Acetyl-CoA + Acetoacetyl-CoA -> CoA + H+ + HMG-CoA  (cytosol)
   Genes: gvg:HMPREF0421_21109

phenazine-1-carboxylate biosynthesis
1. (2S)-2-Amino-4-Deoxychorismate:L-Glutamate Aminotransferase (rxn13801_c), EC 2.6.1.86
   L-Glutamine + Chorismate <-> 2-amino-2-deoxyisochorismic acid + L-Glutamate  (cytosol)
   Genes: mste:MSTE_00260

Inositol phosphate metabolism
1. 1D-myo-Inositol 1-phosphate phosphohydrolase (rxn30897_c), EC 3.1.3.25
   Inositol 1-phosphate + H2O -> Phosphate + L-Inositol  (cytosol)
   Genes: gvg:HMPREF0421_20796
2. 1D-myo-Inositol 4-phosphate phosphohydrolase (rxn28169_c), EC 3.1.3.25
   Inositol 4-phosphate + H2O -> Phosphate + L-Inositol  (cytosol)
   Genes: gvg:HMPREF0421_20796

Chlorocyclohexane and chlorobenzene degradation
1. Chloroacetic acid halidohydrolase (rxn03599_c), EC 3.8.1.2, 3.8.1.3
   Chloroacetic acid + H2O <-> H+ + Cl- + Glycolate  (cytosol)
   Genes: gvh:HMPREF9231_0881

glycerol degradation V
1. Phosphoenolpyruvate:glycerone phosphotransferase (rxn00745_c), EC 2.7.1.121
   Glycerone + Phosphoenolpyruvate -> Pyruvate + Glycerone-phosphate  (cytosol)
   Genes: labt:FIU93_29430

S-methyl-5'-thioadenosine degradation III
1. S-Methyl-5'-Thioadenosine Amidohydrolase (rxn16503_c), EC 3.5.4.31
   H2O + H+ + 5-Methylthioadenosine <-> 5'-Deoxy-5'-methylthioinosine + NH3  (cytosol)
   Genes: ddl:Desdi_2652

base-degraded thiamine salvage
1. 4-amino-5-aminomethyl-2-methylpyrimidine aminohydrolase (rxn16839_c), EC 3.5.99.2
   NH3 + Toxopyrimidine -> (4-amino-2-methylpyrimidin-5-yl)methanaminium + H2O + H+  (cytosol)
   Genes: gvh:HMPREF9231_0569

pyoverdine I biosynthesis
1. rxn42091_c
   L-2,4-Diaminobutyrate + 2 N5-formyl-N5-hydroxy-L-ornithine + 11 ATP + L-Glutamate + L-Lysine + L-Arginine + 2 L-Serine + L-Tyrosine + 2 L-Threonine <-> ferribactin + H2O + 11 PPi + 11 AMP + 22 H+  (cytosol)
2. RXN-11126 (rxn21417_c)
   2 N5-formyl-N5-hydroxy-L-ornithine + L-Glutamate + L-Lysine + L-Arginine + 2 L-Serine + L-Tyrosine + 2 L-Threonine + L-2,4-Diaminobutyrate <-> ferribactin + 12 H2O  (cytosol)

beta-Alanine metabolism
1. L-Alanine:3-oxopropanoate aminotransferase (rxn00656_c), EC 2.6.1.18
   3-Oxopropanoate + L-Alanine <-> beta-Alanine + Pyruvate  (cytosol)
2. 3-Oxopropanoate:Nadp+ Oxidoreductase (Decarboxylating, Coa-Acetylating) (rxn00502_c), EC 1.2.1.18
   NADP + CoA + 3-Oxopropanoate <-> NADPH + CO2 + Acetyl-CoA  (cytosol)

ajugose biosynthesis I (galactinol-dependent)
1. RXN-8284 (rxn32443_c), EC 2.4.1.-
   Galactinol + Stachyose <-> L-Inositol + Verbascose  (cytosol)

poly(ribitol phosphate) wall teichoic acid biosynthesis I (B. subtilis)
1. Udp-N-Acetyl-D-Mannosamine:N-Acetyl-Beta-D-Glucosaminyldiphosphoundecaprenol Beta-1,4-N-Acetylmannosaminyltransferase (rxn03852_c), EC 2.4.1.187
   UDP-N-acetyl-D-mannosamine + Undecaprenyl diphospho N-acetyl-glucosamine <-> N-Acetyl-beta-D-mannosaminyl-1,4-N-acetyl-D- glucosaminyldiphosphoundecaprenol + UDP  (cytosol)

Carotenoid biosynthesis
1. 4,4'-Diapophytoene:Fad Oxidoreductase (rxn39847_c), EC 1.3.8.o
   3 FADH2 + 4,4'-Diaponeurosporene -> Dehydrosqualene + 3 FAD  (cytosol)
2. 4,4'-Diapophytoene:Fad Oxidoreductase (rxn07468_c), EC 1.3.8.2
   Dehydrosqualene -> 4,4'-Diaponeurosporene + 6 H+  (cytosol)

hypotaurine degradation
1. rxn42436_c, EC 2.6.1.77
   Pyruvate + Hypotaurine <-> 2-sulfinoacetaldehyde + L-Alanine  (cytosol)
2. rxn44232_c
   2-sulfinoacetaldehyde + H2O <-> Acetaldehyde + Sulfite  (cytosol)

indole-3-acetate degradation
1. Anthranilate Hydroxylase (rxn17066_c), EC 1.14.12.1
   O2 + 3 H+ + Anthranilate + NADH-P-OR-NOP <-> Catechol + CO2 + NH3 + NAD(P)+  (cytosol)

nitrate reduction I (denitrification)
1. Trans-Rxn0-239.Cp (rxn09004_c)
   Nitrite [extracellular] + Nitrate [extracellular] <-> Nitrite [cytosol] + Nitrate [cytosol]

assimilatory sulfate reduction II
1. SULFITE-REDUCTASE-FERREDOXIN-RXN (rxn29004_c), EC 1.8.7.1
   3 H2O + H2S + 6 Oxidized-ferredoxins <-> 6 H+ + Sulfite + 6 Reduced-ferredoxins  (cytosol)

L-methionine biosynthesis IV (archaea)
1. rxn41427_c, EC 2.8.1.m
   3 H+ + H2S + L-Aspartate4-semialdehyde + 2 Reduced-ferredoxins <-> H2O + Homocysteine + 2 Oxidized-ferredoxins  (cytosol)

nitrite-dependent anaerobic methane oxidation
1. R09996 (rxn16842_c)
   2 NO <-> O2 + N2  (cytosol)

L-proline biosynthesis II (from arginine)
1. Citrullinase (rxn32164_c), EC 3.5.1.20
   H2O + 2 H+ + Citrulline <-> CO2 + NH3 + Ornithine  (cytosol)

fructoselysine and psicoselysine degradation
1. rxn11510 (rxn11510_c), EC 2.7.1.-, 2.7.1.218
   ATP + fructoselysine <-> Fructoselysine 6-phosphate + ADP + H+  (cytosol)

iron reduction and absorption
1. RXN-9458.ce (rxn25583_c)
   2 Fe2+ [extracellular] <-> 2 Fe2+ [cytosol]

hydrogen production I
1. bifurcating [FeFe] hydrogenase (rxn22535_c), EC 1.12.1.4
   NAD + 2 H2 + 2 Oxidized-ferredoxins <-> NADH + 3 H+ + 2 Reduced-ferredoxins  (cytosol)